Path2Models BMID000000141630: Nicotinate and nicotinamide metabolism
Organism: Salmonella enterica subsp. enterica serovar Typhi str. P-stx-12
29 reactions and 30 genes.
The model assigns no subsystems; reactions are grouped by the KEGG pathway of their KEGG reaction, so a group may be only a fragment of its pathway. Arrows are two-way because the pipeline did not curate directions.

- H(+) + hydrogen peroxide + Iminoaspartate <-> dioxygen + L-aspartate(1-) in the intracellular. L-aspartate:oxygen oxidoreductase (EC 1.4.3.16), encoded by STBHUCCB_2900 or MetaCyc_GH9O_334_MONOMER.
- H(+) + H(+) + Iminoaspartate + NADPH <-> L-aspartate(1-) + NADP(+) in the intracellular. L-aspartate:NADP+ oxidoreductase (deaminating) (EC 1.4.1.21), encoded by STBHUCCB_2900.
- H(+) + H(+) + NADH(2-) + Iminoaspartate <-> L-aspartate(1-) + NAD(+) in the intracellular. L-aspartate:NAD+ oxidoreductase (deaminating) (EC 1.4.1.21), encoded by STBHUCCB_2900.
- H(+) + diphosphate(3-) + AMP + NAD(+) <-> NH4(+) + ATP + deamido-NAD(2-) in the intracellular. deamido-NAD+:ammonia ligase (AMP-forming) (EC 6.3.1.5, 6.3.5.1), encoded by STBHUCCB_12780 or MetaCyc_GH9O_2028_MONOMER.
- H2O + deamido-NAD(2-) <-> 2 H(+) + AMP + nicotinate beta-D-ribonucleotide in the intracellular. Deamino-NAD+ nucleotidohydrolase (EC 3.6.1.22, 3.6.1.9), encoded by STBHUCCB_36440.
- 2 H(+) + 5-phosphoribosyl diphosphate + quinolinate(2-) <-> diphosphate(3-) + CO(2) + nicotinate beta-D-ribonucleotide in the intracellular. Nicotinate-nucleotide:pyrophosphate phosphoribosyltransferase (carboxylating) (EC 2.4.2.19), encoded by STBHUCCB_1680 or MetaCyc_GH9O_180_MONOMER.
- nicotinate beta-D-ribonucleotide + H2O <-> beta-D-ribosylnicotinate + phosphate in the intracellular. Nicotinate D-ribonucleotide phosphohydrolase (EC 3.1.3.5), encoded by STBHUCCB_29760 or STBHUCCB_48550 or STBHUCCB_5720.
- H(+) + nicotinate + alpha-D-ribose 1-phosphate(2-) <-> beta-D-ribosylnicotinate + phosphate in the intracellular. Nicotinate D-ribonucleoside:orthophosphate ribosyltransferase (EC 2.4.2.1), encoded by STBHUCCB_48680.
- H(+) + nicotinate beta-D-ribonucleotide + ATP <-> diphosphate(3-) + deamido-NAD(2-) in the intracellular. ATP:nicotinamide-nucleotide adenylyltransferase (EC 2.7.7.1, 2.7.7.18), encoded by STBHUCCB_23490 or MetaCyc_GH9O_2898_MONOMER.
- H2O + ATP + deamido-NAD(2-) + L-glutamine zwitterion <-> H(+) + diphosphate(3-) + AMP + NAD(+) + L-glutamate in the intracellular. Deamido-NAD+:L-glutamine amido-ligase (AMP-forming) (EC 6.3.1.5, 6.3.5.1), encoded by STBHUCCB_12780 or MetaCyc_GH9O_2028_MONOMER.
- H2O + NAD(+) <-> 2 H(+) + AMP + beta-nicotinamide D-ribonucleotide in the intracellular. NAD+ phosphohydrolase (EC 3.6.1.22, 3.6.1.9, 6.5.1.2), encoded by STBHUCCB_36440 or MetaCyc_GH9O_5145_MONOMER.
- H(+) + ATP + beta-nicotinamide D-ribonucleotide <-> diphosphate(3-) + NAD(+) in the intracellular. ATP:nicotinamide-nucleotide adenylyltransferase (EC 2.7.7.1, 2.7.7.18), encoded by STBHUCCB_23490 or MetaCyc_GH9O_5747_MONOMER.
- H(+) + NADP(+) + ADP <-> ATP + NAD(+) in the intracellular. ATP:NAD+ 2'-phosphotransferase (EC 2.7.1.23), encoded by STBHUCCB_27840 or STBHUCCB_14830 or STBHUCCB_14840 or STBHUCCB_36760.
- NADPH + NAD(+) <-> NADH(2-) + NADP(+) in the intracellular. NADPH:NAD+ oxidoreductase (EC 1.6.1.1, 1.6.1.2), encoded by STBHUCCB_36760 or STBHUCCB_14830 or STBHUCCB_14840 or STBHUCCB_27840 or MetaCyc_GH9O_1832_MONOMER or MetaCyc_GH9O_1833_MONOMER or MetaCyc_GH9O_5101_MONOMER.
- 2 H(+) + 2 NADH(2-) + dioxygen + 4-(6-hydroxypyridin-3-yl)-4-oxobutanoate <-> 4-oxobutanoate + H2O + 2 NAD(+) + pyridine-2,5-diol in the intracellular. 6-hydroxy-3-succinoylpyridine hydrolase (EC 1.14.13.163, 3.7.1.-), no gene assigned.
- H(+) + N-formylmaleamate <-> dioxygen + pyridine-2,5-diol in the intracellular. 2,5-dihydroxypyridine:oxygen 5,6-oxidoreductase (EC 1.13.11.9), no gene assigned.
- H2O + NADP(+) <-> NAD(+) + phosphate in the intracellular. NADP+ 2'-phosphohydrolase (EC 3.1.3.-), no gene assigned.
- H2O + NAD(+) <-> H(+) + nicotinamide + ADP-D-ribose in the intracellular. NAD nucleosidase, mitochondrial (EC 3.2.2.5, 3.2.2.6, 3.5.1.-), no gene assigned.
- H2O + nicotinamide <-> NH4(+) + nicotinate in the intracellular. Nicotinamide amidohydrolase (EC 3.5.1.19), encoded by STBHUCCB_12590 or MetaCyc_GH9O_2048_MONOMER.
- H(+) + nicotinate + 5-phosphoribosyl diphosphate <-> diphosphate(3-) + nicotinate beta-D-ribonucleotide in the intracellular. Nicotinate D-ribonucleotide:diphosphate phosphoribosyltransferase (EC 2.4.2.11), encoded by STBHUCCB_20410 or MetaCyc_GH9O_2500_MONOMER.
- H2O + beta-nicotinamide D-ribonucleotide <-> NH4(+) + nicotinate beta-D-ribonucleotide in the intracellular. Nicotinamide-D-ribonucleotide amidohydrolase (EC 3.5.1.42), encoded by MetaCyc_GH9O_3510_MONOMER.
- H2O + maleamate <-> maleate(2-) + NH4(+) in the intracellular. maleamate amidohydrolase (EC 3.5.1.107), no gene assigned.
- fumarate(2-) <-> maleate(2-) in the intracellular. Maleate cis-trans-isomerase (EC 5.2.1.1), no gene assigned.
- H(+) + nicotinamide + alpha-D-ribose 1-phosphate(2-) <-> beta-nicotinamide D-riboside + phosphate in the intracellular. N-Ribosylnicotinamide:orthophosphate ribosyltransferase (EC 2.4.2.1), encoded by STBHUCCB_48680.
- H2O + beta-nicotinamide D-ribonucleotide <-> beta-nicotinamide D-riboside + phosphate in the intracellular. Nicotinamide ribonucleotide phosphohydrolase (EC 3.1.3.5), encoded by STBHUCCB_29760 or STBHUCCB_48550 or STBHUCCB_5720 or MetaCyc_GH9O_3066_MONOMER.
- H(+) + beta-nicotinamide D-ribonucleotide + ADP <-> beta-nicotinamide D-riboside + ATP in the intracellular. ATP:N-ribosylnicotinamide 5'-phosphotransferase (EC 2.7.1.22), encoded by MetaCyc_GH9O_5747_MONOMER.
- H2O + beta-nicotinamide D-ribonucleotide <-> H(+) + nicotinamide + D-ribose 5-phosphate in the intracellular. Nicotinamide D-ribonucleotide phosphoribohydrolase (EC 3.2.2.14), no gene assigned.
- Iminoaspartate + glycerone phosphate <-> 2 H2O + quinolinate(2-) + phosphate in the intracellular. glycerone phosphate:iminosuccinate alkyltransferase (cyclizing) (EC 2.5.1.72), encoded by STBHUCCB_22480 or MetaCyc_GH9O_2765_MONOMER.
- H2O + N-formylmaleamate <-> H(+) + formate + maleamate in the intracellular. N-formylmaleamic acid amidohydrolase (EC 3.5.1.106), no gene assigned.